Sphingolipid metabolism in Saccharomyces cerevisiae S288C
Subsystem of The Consensus Genome-Scale Metabolic Model of Yeast (hongzhonglu/digital_cell_course), a genome-scale metabolic model of Saccharomyces cerevisiae S288C. It holds 74 reactions and 7 genes.

- H2O + mannosylinositol phosphorylceramide A (C24) => ceramide-1 (C24) + mannose-1D-myo-inositol 1-phosphate in the endoplasmic reticulum. IPS phospholipase C (EC 3.1.4.-), encoded by ISC1 [YER019W]. PMID 11006294, 18296751.
- ceramide-1 (C24) + H+ + NADPH + oxygen => ceramide-2' (C24) + H2O + NADP(+) in the endoplasmic reticulum. ceramide-1 hydroxylase (24C) (EC 1.-.-.-), encoded by SCS7 [YMR272C]. PMID 18296751, 9368039.
- lignoceric acid + sphinganine <=> ceramide-1 (C24) + H2O in the endoplasmic reticulum. dihydroceramidase (EC 3.5.1.-), encoded by YDC1 [YPL087W]. PMID 10900202, 18296751. model.S(611,297) curated (PR #222)
- H2O + mannosylinositol phosphorylceramide A (C26) => ceramide-1 (C26) + mannose-1D-myo-inositol 1-phosphate in the endoplasmic reticulum. IPS phospholipase C (EC 3.1.4.-), encoded by ISC1 [YER019W]. PMID 11006294, 18296751.
- ceramide-1 (C26) + H+ + NADPH + oxygen => ceramide-2' (C26) + H2O + NADP(+) in the endoplasmic reticulum. ceramide-1 hydroxylase (26C) (EC 1.-.-.-), encoded by SCS7 [YMR272C]. PMID 18296751, 9368039.
- cerotic acid + sphinganine <=> ceramide-1 (C26) + H2O in the endoplasmic reticulum. dihydroceramidase (EC 3.5.1.-), encoded by YDC1 [YPL087W]. PMID 10900202, 18296751. model.S(611,298) curated (PR #222)
- H2O + mannosylinositol phosphorylceramide B' (C24) => ceramide-2' (C24) + mannose-1D-myo-inositol 1-phosphate in the endoplasmic reticulum. IPS phospholipase C (EC 3.1.4.-), encoded by ISC1 [YER019W]. PMID 11006294, 18296751.
- H2O + mannosylinositol phosphorylceramide B' (C26) => ceramide-2' (C26) + mannose-1D-myo-inositol 1-phosphate in the endoplasmic reticulum. IPS phospholipase C (EC 3.1.4.-), encoded by ISC1 [YER019W]. PMID 11006294, 18296751.
- H2O + mannosylinositol phosphorylceramide B (C24) => ceramide-2 (C24) + mannose-1D-myo-inositol 1-phosphate in the endoplasmic reticulum. IPS phospholipase C (EC 3.1.4.-), encoded by ISC1 [YER019W]. PMID 11006294, 18296751.
- ceramide-2 (C24) + H+ + NADPH + oxygen => ceramide-3 (C24) + H2O + NADP(+) in the endoplasmic reticulum. ceramide-3 synthase (24C) (EC 1.-.-.-), encoded by SCS7 [YMR272C]. PMID 18296751, 9368039.
- ceramide-3 (C24) + H+ + NADPH + oxygen => ceramide-4 (C24) + H2O + NADP(+) in the endoplasmic reticulum. ceramide-4 synthase (24C) (EC 1.-.-.-), encoded by SCS7 [YMR272C]. PMID 18296751, 9368039.
- ceramide-2 (C24) + H2O => lignoceric acid + phytosphingosine in the endoplasmic reticulum. dihydroceramidase (EC 3.5.1.-), encoded by YDC1 [YPL087W]. PMID 10900202, 18296751. model.S(611,299) curated (PR #222)
- ATP + phytosphingosine => ADP + H+ + phytosphingosine 1-phosphate in the endoplasmic reticulum. sphingolipid long chain base kinase (phytosphingosine) (EC 2.7.1.91), encoded by LCB5 [YLR260W] or LCB4 [YOR171C]. PMID 18296751, 9677363.
- H2O + phytosphingosine 1-phosphate => phosphate + phytosphingosine in the endoplasmic reticulum. sphingoid base-phosphate phosphatase (phytosphingosine 1-phosphate) (EC 3.1.3.-), encoded by LCB3 [YJL134W] or YSR3 [YKR053C]. PMID 18296751, 9353337, 9419344.
- H2O + mannosylinositol phosphorylceramide B (C26) => ceramide-2 (C26) + mannose-1D-myo-inositol 1-phosphate in the endoplasmic reticulum. IPS phospholipase C (EC 3.1.4.-), encoded by ISC1 [YER019W]. PMID 11006294, 18296751.
- ceramide-2 (C26) + H+ + NADPH + oxygen => ceramide-3 (C26) + H2O + NADP(+) in the endoplasmic reticulum. ceramide-3 synthase (26C) (EC 1.-.-.-), encoded by SCS7 [YMR272C]. PMID 18296751, 9368039.
- ceramide-3 (C26) + H+ + NADPH + oxygen => ceramide-4 (C26) + H2O + NADP(+) in the endoplasmic reticulum. ceramide-4 synthase (26C) (EC 1.-.-.-), encoded by SCS7 [YMR272C]. PMID 18296751, 9368039.
- ceramide-2 (C26) + H2O => cerotic acid + phytosphingosine in the endoplasmic reticulum. dihydroceramidase (EC 3.5.1.-), encoded by YDC1 [YPL087W]. PMID 10900202, 18296751. model.S(611,300) curated (PR #222)
- H2O + mannosylinositol phosphorylceramide C (C24) => ceramide-3 (C24) + mannose-1D-myo-inositol 1-phosphate in the endoplasmic reticulum. IPS phospholipase C (EC 3.1.4.-), encoded by ISC1 [YER019W]. PMID 11006294, 18296751.
- H2O + mannosylinositol phosphorylceramide C (C26) => ceramide-3 (C26) + mannose-1D-myo-inositol 1-phosphate in the endoplasmic reticulum. IPS phospholipase C (EC 3.1.4.-), encoded by ISC1 [YER019W]. PMID 11006294, 18296751.
- H2O + mannosylinositol phosphorylceramide D (C24) => ceramide-4 (C24) + mannose-1D-myo-inositol 1-phosphate in the endoplasmic reticulum. IPS phospholipase C (EC 3.1.4.-), encoded by ISC1 [YER019W]. PMID 11006294, 18296751.
- H2O + mannosylinositol phosphorylceramide D (C26) => ceramide-4 (C26) + mannose-1D-myo-inositol 1-phosphate in the endoplasmic reticulum. IPS phospholipase C (EC 3.1.4.-), encoded by ISC1 [YER019W]. PMID 11006294, 18296751.
- H2O + inositol phosphomannosylinositol phosphoceramide A (C24) => ceramide-1 (C24) + mannose-(1D-myo-inositol 1-phosphate)2 in the endoplasmic reticulum. IPS phospholipase C (EC 3.1.4.-), encoded by ISC1 [YER019W]. PMID 11006294, 18296751.
- H2O + inositol phosphomannosylinositol phosphoceramide A (C26) => ceramide-1 (C26) + mannose-(1D-myo-inositol 1-phosphate)2 in the endoplasmic reticulum. IPS phospholipase C (EC 3.1.4.-), encoded by ISC1 [YER019W]. PMID 11006294, 18296751.
- H2O + inositol phosphomannosylinositol phosphoceramide B' (C24) => ceramide-2' (C24) + mannose-(1D-myo-inositol 1-phosphate)2 in the endoplasmic reticulum. IPS phospholipase C (EC 3.1.4.-), encoded by ISC1 [YER019W]. PMID 11006294, 18296751.
- H2O + inositol phosphomannosylinositol phosphoceramide B' (C26) => ceramide-2' (C26) + mannose-(1D-myo-inositol 1-phosphate)2 in the endoplasmic reticulum. IPS phospholipase C (EC 3.1.4.-), encoded by ISC1 [YER019W]. PMID 11006294, 18296751.
- H2O + inositol phosphomannosylinositol phosphoceramide B (C24) => ceramide-2 (C24) + mannose-(1D-myo-inositol 1-phosphate)2 in the endoplasmic reticulum. IPS phospholipase C (EC 3.1.4.-), encoded by ISC1 [YER019W]. PMID 11006294, 18296751.
- H2O + inositol phosphomannosylinositol phosphoceramide B (C26) => ceramide-2 (C26) + mannose-(1D-myo-inositol 1-phosphate)2 in the endoplasmic reticulum. IPS phospholipase C (EC 3.1.4.-), encoded by ISC1 [YER019W]. PMID 11006294, 18296751.
- H2O + inositol phosphomannosylinositol phosphoceramide C (C24) => ceramide-3 (C24) + mannose-(1D-myo-inositol 1-phosphate)2 in the endoplasmic reticulum. IPS phospholipase C (EC 3.1.4.-), encoded by ISC1 [YER019W]. PMID 11006294, 18296751.
- H2O + inositol phosphomannosylinositol phosphoceramide C (C26) => ceramide-3 (C26) + mannose-(1D-myo-inositol 1-phosphate)2 in the endoplasmic reticulum. IPS phospholipase C (EC 3.1.4.-), encoded by ISC1 [YER019W]. PMID 11006294, 18296751.
- H2O + inositol phosphomannosylinositol phosphoceramide D (C24) => ceramide-4 (C24) + mannose-(1D-myo-inositol 1-phosphate)2 in the endoplasmic reticulum. IPS phospholipase C (EC 3.1.4.-), encoded by ISC1 [YER019W]. PMID 11006294, 18296751.
- H2O + inositol phosphomannosylinositol phosphoceramide D (C26) => ceramide-4 (C26) + mannose-(1D-myo-inositol 1-phosphate)2 in the endoplasmic reticulum. IPS phospholipase C (EC 3.1.4.-), encoded by ISC1 [YER019W]. PMID 11006294, 18296751.
- H2O + inositol-P-ceramide A (C24) => 1D-myo-inositol 3-phosphate + ceramide-1 (C24) + 2 H+ in the mitochondrion. IPS phospholipase C (EC 3.1.4.-), encoded by ISC1 [YER019W]. PMID 17880915, 18296751. model.S(606,481) curated (PR #222)
- H2O + inositol-P-ceramide A (C26) => 1D-myo-inositol 3-phosphate + ceramide-1 (C26) + 2 H+ in the mitochondrion. IPS phospholipase C (EC 3.1.4.-), encoded by ISC1 [YER019W]. PMID 17880915, 18296751. model.S(606,482) curated (PR #222)
- H2O + inositol-P-ceramide B' (C24) => 1D-myo-inositol 3-phosphate + ceramide-2' (C24) + 2 H+ in the mitochondrion. IPS phospholipase C (EC 3.1.4.-), encoded by ISC1 [YER019W]. PMID 17880915, 18296751. model.S(606,483) curated (PR #222)
- H2O + inositol-P-ceramide B' (C26) => 1D-myo-inositol 3-phosphate + ceramide-2' (C26) + 2 H+ in the mitochondrion. IPS phospholipase C (EC 3.1.4.-), encoded by ISC1 [YER019W]. PMID 17880915, 18296751. model.S(606,484) curated (PR #222)
- H2O + inositol-P-ceramide B (C24) => 1D-myo-inositol 3-phosphate + ceramide-2 (C24) + 2 H+ in the mitochondrion. IPS phospholipase C (EC 3.1.4.-), encoded by ISC1 [YER019W]. PMID 17880915, 18296751. model.S(606,485) curated (PR #222)
- H2O + inositol-P-ceramide B (C26) => 1D-myo-inositol 3-phosphate + ceramide-2 (C26) + 2 H+ in the mitochondrion. IPS phospholipase C (EC 3.1.4.-), encoded by ISC1 [YER019W]. PMID 17880915, 18296751. model.S(606,486) curated (PR #222)
- H2O + inositol-P-ceramide C (C24) => 1D-myo-inositol 3-phosphate + ceramide-3 (C24) + 2 H+ in the mitochondrion. IPS phospholipase C (EC 3.1.4.-), encoded by ISC1 [YER019W]. PMID 17880915, 18296751. model.S(606,487) curated (PR #222)
- H2O + inositol-P-ceramide C (C26) => 1D-myo-inositol 3-phosphate + ceramide-3 (C26) + 2 H+ in the mitochondrion. IPS phospholipase C (EC 3.1.4.-), encoded by ISC1 [YER019W]. PMID 17880915, 18296751. model.S(606,488) curated (PR #222)
- H2O + inositol-P-ceramide D (C24) => 1D-myo-inositol 3-phosphate + ceramide-4 (C24) + 2 H+ in the mitochondrion. IPS phospholipase C (EC 3.1.4.-), encoded by ISC1 [YER019W]. PMID 17880915, 18296751. model.S(606,489) curated (PR #222)
- H2O + inositol-P-ceramide D (C26) => 1D-myo-inositol 3-phosphate + ceramide-4 (C26) + 2 H+ in the mitochondrion. IPS phospholipase C (EC 3.1.4.-), encoded by ISC1 [YER019W]. PMID 17880915, 18296751. model.S(606,490) curated (PR #222)
- H2O + mannosylinositol phosphorylceramide A (C24) => ceramide-1 (C24) + mannose-1D-myo-inositol 1-phosphate in the mitochondrion. IPS phospholipase C (EC 3.1.4.-), encoded by ISC1 [YER019W]. PMID 17880915, 18296751.
- H2O + mannosylinositol phosphorylceramide A (C26) => ceramide-1 (C26) + mannose-1D-myo-inositol 1-phosphate in the mitochondrion. IPS phospholipase C (EC 3.1.4.-), encoded by ISC1 [YER019W]. PMID 17880915, 18296751.
- H2O + mannosylinositol phosphorylceramide B' (C24) => ceramide-2' (C24) + mannose-1D-myo-inositol 1-phosphate in the mitochondrion. IPS phospholipase C (EC 3.1.4.-), encoded by ISC1 [YER019W]. PMID 17880915, 18296751.
- H2O + mannosylinositol phosphorylceramide B' (C26) => ceramide-2' (C26) + mannose-1D-myo-inositol 1-phosphate in the mitochondrion. IPS phospholipase C (EC 3.1.4.-), encoded by ISC1 [YER019W]. PMID 17880915, 18296751.
- H2O + mannosylinositol phosphorylceramide B (C24) => ceramide-2 (C24) + mannose-1D-myo-inositol 1-phosphate in the mitochondrion. IPS phospholipase C (EC 3.1.4.-), encoded by ISC1 [YER019W]. PMID 17880915, 18296751.
- H2O + mannosylinositol phosphorylceramide B (C26) => ceramide-2 (C26) + mannose-1D-myo-inositol 1-phosphate in the mitochondrion. IPS phospholipase C (EC 3.1.4.-), encoded by ISC1 [YER019W]. PMID 17880915, 18296751.
- H2O + mannosylinositol phosphorylceramide C (C24) => ceramide-3 (C24) + mannose-1D-myo-inositol 1-phosphate in the mitochondrion. IPS phospholipase C (EC 3.1.4.-), encoded by ISC1 [YER019W]. PMID 17880915, 18296751.
- H2O + mannosylinositol phosphorylceramide C (C26) => ceramide-3 (C26) + mannose-1D-myo-inositol 1-phosphate in the mitochondrion. IPS phospholipase C (EC 3.1.4.-), encoded by ISC1 [YER019W]. PMID 17880915, 18296751.
- H2O + mannosylinositol phosphorylceramide D (C24) => ceramide-4 (C24) + mannose-1D-myo-inositol 1-phosphate in the mitochondrion. IPS phospholipase C (EC 3.1.4.-), encoded by ISC1 [YER019W]. PMID 17880915, 18296751.
- H2O + mannosylinositol phosphorylceramide D (C26) => ceramide-4 (C26) + mannose-1D-myo-inositol 1-phosphate in the mitochondrion. IPS phospholipase C (EC 3.1.4.-), encoded by ISC1 [YER019W]. PMID 17880915, 18296751.
- H2O + inositol phosphomannosylinositol phosphoceramide A (C24) => ceramide-1 (C24) + mannose-(1D-myo-inositol 1-phosphate)2 in the mitochondrion. IPS phospholipase C (EC 3.1.4.-), encoded by ISC1 [YER019W]. PMID 17880915, 18296751.
- H2O + inositol phosphomannosylinositol phosphoceramide A (C26) => ceramide-1 (C26) + mannose-(1D-myo-inositol 1-phosphate)2 in the mitochondrion. IPS phospholipase C (EC 3.1.4.-), encoded by ISC1 [YER019W]. PMID 17880915, 18296751.
- H2O + inositol phosphomannosylinositol phosphoceramide B' (C24) => ceramide-2' (C24) + mannose-(1D-myo-inositol 1-phosphate)2 in the mitochondrion. IPS phospholipase C (EC 3.1.4.-), encoded by ISC1 [YER019W]. PMID 17880915, 18296751.
- H2O + inositol phosphomannosylinositol phosphoceramide B' (C26) => ceramide-2' (C26) + mannose-(1D-myo-inositol 1-phosphate)2 in the mitochondrion. IPS phospholipase C (EC 3.1.4.-), encoded by ISC1 [YER019W]. PMID 17880915, 18296751.
- H2O + inositol phosphomannosylinositol phosphoceramide B (C24) => ceramide-2 (C24) + mannose-(1D-myo-inositol 1-phosphate)2 in the mitochondrion. IPS phospholipase C (EC 3.1.4.-), encoded by ISC1 [YER019W]. PMID 17880915, 18296751.
- H2O + inositol phosphomannosylinositol phosphoceramide B (C26) => ceramide-2 (C26) + mannose-(1D-myo-inositol 1-phosphate)2 in the mitochondrion. IPS phospholipase C (EC 3.1.4.-), encoded by ISC1 [YER019W]. PMID 17880915, 18296751.
- H2O + inositol phosphomannosylinositol phosphoceramide C (C24) => ceramide-3 (C24) + mannose-(1D-myo-inositol 1-phosphate)2 in the mitochondrion. IPS phospholipase C (EC 3.1.4.-), encoded by ISC1 [YER019W]. PMID 17880915, 18296751.
- H2O + inositol phosphomannosylinositol phosphoceramide C (C26) => ceramide-3 (C26) + mannose-(1D-myo-inositol 1-phosphate)2 in the mitochondrion. IPS phospholipase C (EC 3.1.4.-), encoded by ISC1 [YER019W]. PMID 17880915, 18296751.
- H2O + inositol phosphomannosylinositol phosphoceramide D (C24) => ceramide-4 (C24) + mannose-(1D-myo-inositol 1-phosphate)2 in the mitochondrion. IPS phospholipase C (EC 3.1.4.-), encoded by ISC1 [YER019W]. PMID 17880915, 18296751.
- H2O + inositol phosphomannosylinositol phosphoceramide D (C26) => ceramide-4 (C26) + mannose-(1D-myo-inositol 1-phosphate)2 in the mitochondrion. IPS phospholipase C (EC 3.1.4.-), encoded by ISC1 [YER019W]. PMID 17880915, 18296751.
- H2O + inositol-P-ceramide A (C24) => 1D-myo-inositol 1-phosphate + ceramide-1 (C24) + 2 H+ in the endoplasmic reticulum. IPS phospholipase C (EC 3.1.4.-), encoded by ISC1 [YER019W]. PMID 11006294, 18296751. model.S(602,511) curated (PR #222)
- H2O + inositol-P-ceramide A (C26) => 1D-myo-inositol 1-phosphate + ceramide-1 (C26) + 2 H+ in the endoplasmic reticulum. IPS phospholipase C (EC 3.1.4.-), encoded by ISC1 [YER019W]. PMID 11006294, 18296751. model.S(602,512) curated (PR #222)
- H2O + inositol-P-ceramide B' (C24) => 1D-myo-inositol 1-phosphate + ceramide-2' (C24) + 2 H+ in the endoplasmic reticulum. IPS phospholipase C (EC 3.1.4.-), encoded by ISC1 [YER019W]. PMID 11006294, 18296751. model.S(602,513) curated (PR #222)
- H2O + inositol-P-ceramide B' (C26) => 1D-myo-inositol 1-phosphate + ceramide-2' (C26) + 2 H+ in the endoplasmic reticulum. IPS phospholipase C (EC 3.1.4.-), encoded by ISC1 [YER019W]. PMID 11006294, 18296751. model.S(602,514) curated (PR #222)
- H2O + inositol-P-ceramide B (C24) => 1D-myo-inositol 1-phosphate + ceramide-2 (C24) + 2 H+ in the endoplasmic reticulum. IPS phospholipase C (EC 3.1.4.-), encoded by ISC1 [YER019W]. PMID 11006294, 18296751. model.S(602,515) curated (PR #222)
- H2O + inositol-P-ceramide B (C26) => 1D-myo-inositol 1-phosphate + ceramide-2 (C26) + 2 H+ in the endoplasmic reticulum. IPS phospholipase C (EC 3.1.4.-), encoded by ISC1 [YER019W]. PMID 11006294, 18296751. model.S(602,516) curated (PR #222)
- H2O + inositol-P-ceramide C (C24) => 1D-myo-inositol 1-phosphate + ceramide-3 (C24) + 2 H+ in the endoplasmic reticulum. IPS phospholipase C (EC 3.1.4.-), encoded by ISC1 [YER019W]. PMID 11006294, 18296751. model.S(602,517) curated (PR #222)
- H2O + inositol-P-ceramide C (C26) => 1D-myo-inositol 1-phosphate + ceramide-3 (C26) + 2 H+ in the endoplasmic reticulum. IPS phospholipase C (EC 3.1.4.-), encoded by ISC1 [YER019W]. PMID 11006294, 18296751. model.S(602,518) curated (PR #222)
- H2O + inositol-P-ceramide D (C24) => 1D-myo-inositol 1-phosphate + ceramide-4 (C24) + 2 H+ in the endoplasmic reticulum. IPS phospholipase C (EC 3.1.4.-), encoded by ISC1 [YER019W]. PMID 11006294, 18296751. model.S(602,519) curated (PR #222)
- H2O + inositol-P-ceramide D (C26) => 1D-myo-inositol 1-phosphate + ceramide-4 (C26) + 2 H+ in the endoplasmic reticulum. IPS phospholipase C (EC 3.1.4.-), encoded by ISC1 [YER019W]. PMID 11006294, 18296751. model.S(602,520) curated (PR #222)
- H2O + sphinganine 1-phosphate => phosphate + sphinganine in the endoplasmic reticulum. sphingoid base-phosphate phosphatase (sphinganine 1-phosphatase) (EC 3.1.3.-), encoded by LCB3 [YJL134W] or YSR3 [YKR053C]. PMID 18296751, 9353337, 9419344.
- ATP + sphinganine => ADP + H+ + sphinganine 1-phosphate in the endoplasmic reticulum. sphingolipid long chain base kinase (sphinganine) (EC 2.7.1.91), encoded by LCB5 [YLR260W] or LCB4 [YOR171C]. PMID 18296751, 9677363.

Genes: SCS7, YDC1, ISC1, LCB3, YSR3, LCB5, LCB4